# Cardiolipin Biosynthesis CL(i-19:0/10:0(3-OH)/10:0/10:0) (SMP0676358)

Organism: Escherichia coli O157:H7
Category: Metabolite Pathway / Metabolic
Propagated by homology from SMP0641546

## Summary
Phospholipids are membrane components in E. coli. The major phospholipids of E. coli are phosphatidylethanolamine, phosphatidylglycerol, and cardiolipin. All phospholipids contain sn-glycerol-3-phosphate esterified with fatty acids at the sn-1 and sn-2 positions. The reaction starts from a glycerone phosphate (dihydroxyacetone phosphate) produced in glycolysis. The glycerone phosphate is transformed into an sn-glycerol 3-phosphate (glycerol 3 phosphate) by NADPH-driven glycerol-3-phosphate dehydrogenase. sn-Glycerol 3-phosphate is transformed to a 1-acyl-sn-glycerol 3-phosphate (lysophosphatidic acid). This can be achieved by an sn-glycerol-3-phosphate acyltransferase that interacts either with a long-chain acyl-CoA or with an acyl-[acp]. The 1-acyl-sn-glycerol 3-phosphate is transformed into a 1,2-diacyl-sn-glycerol 3-phosphate (phosphatidic acid) through a 1-acylglycerol-3-phosphate O-acyltransferase. This compound is then converted into a CPD-diacylglycerol through a CTP phosphatidate cytididyltransferase. CPD-diacylglycerol can be transformed either into an L-1-phosphatidylserine or an L-1-phosphatidylglycerol-phosphate through a phosphatidylserine synthase or a phosphatidylglycerophosphate synthase, respectively. The L-1-phosphatidylserine transforms into L-1-phosphatidylethanolamine through a phosphatidylserine decarboxylase. On the other hand, L-1-phosphatidylglycerol-phosphate gets transformed into an L-1-phosphatidyl-glycerol through a phosphatidylglycerophosphatase. These 2 products combine to produce a cardiolipin and an ethanolamine. The L-1 phosphatidyl-glycerol can also interact with cardiolipin synthase resulting in a glycerol and a cardiolipin.

## References
PMID 8041620, PMID 9278503, PMID 16738553, PMID 10074094, PMID 6251087, PMID 6997313, PMID 1557036, PMID 2995358, PMID 2002065, PMID 9205837, PMID 3042771, PMID 7610040, PMID 2846511, PMID 8940025, PMID 9097039, PMID 2846510, PMID 8905232